4 hydroxyphenylacetate catabolism in an organism or community that the file does not name
Subsystem of SRR9274669.asm1 (Gibbons-Lab/2021_microbiome_course_data), a genome-scale metabolic model of an organism or community that the file does not name. It holds 5 reactions and 1 gene.
The model file names no subsystems; reactions are grouped by the subsystem or pathway that their identifiers have in BiGG, VMH, KEGG or MetaCyc, so a group may be only a fragment of its pathway.

- 4-Hydroxyphenylacetate + H+ + Nicotinamide adenine dinucleotide - reduced + O2 -> 3-4-Dihydroxyphenylacetate + H2O + Nicotinamide adenine dinucleotide in the cytosol. 4 hydroxyphenylacetate 3 monooxygenase nadh (EC 1.14.14.9), no gene assigned.
- 3-4-Dihydroxyphenylacetate + O2 -> 2-Hydroxy-5-carboxymethylmuconate-Semialdehyde + H+ in the cytosol. 3 4 dihydroxyphenylacetate 2 3 dioxygenase (EC 1.13.11.15), no gene assigned.
- 2-Hydroxy-5-carboxymethylmuconate-Semialdehyde + H2O + Nicotinamide adenine dinucleotide -> 5-Carboxymethyl-2-hydroxymuconate + 2 H+ + Nicotinamide adenine dinucleotide - reduced in the cytosol. 4 carboxy 2 hydroxymuconate 6 semialdehyde dehydrogenase (EC 1.1.1.312, 1.2.1.60), no gene assigned.
- 5-Carboxymethyl-2-hydroxymuconate -> 5-Carboxy-2-oxohept-3-enedioate in the cytosol. 5 carboxymethyl 2 hydroxymuconate delta isomerase (EC 5.3.3.10), no gene assigned.
- 5-Carboxy-2-oxohept-3-enedioate + H+ -> 2-Hydroxyhepta-2-4-dienedioate + CO2 in the cytosol. 5 carboxy 2 oxohept 3 enedioate decarboxylation, encoded by k141_101_88.